consensus_com (YunliEricHsieh/IMIC): Reactions with no subsystem (part 70 of 162)
Organism: an organism or community that the file does not name
46886 reactions and 11786 genes.

18435. MNXR145127_c6
   2 MNXM490899 + MNXM729081 → MNXM729383 + MNXM741339  (cytosol_6)

18436. MNXR100097_c6_r
   MNXM1 + MNXM10 + MNXM729383 → MNXM8 + 2 MNXM490899  (cytosol_6)
   Genes: HLX48_RS07485

18437. MNXR101009_c6
   MNXM8 + MNXM490899 + MNXM909 → MNXM1 + MNXM10 + MNXM1093274  (cytosol_6)
   Genes: HLX48_RS03805

18438. MNXR100353_c6
   H2O + MNXM1093274 → MNXM1 + MNXM731834 + MNXM490899  (cytosol_6)
   Genes: HLX48_RS02740 or HLX48_RS06465

18439. MNXR192391_c6
   MNXM1 + MNXM1104283 + MNXM1105937 → MNXM1105762 + MNXM1104173  (cytosol_6)
   Genes: HLX48_RS00955 or HLX48_RS02400

18440. MNXR152821_c6_r
   MNXM1 + MNXM10 + MNXM1104173 → MNXM8 + MNXM1104283  (cytosol_6)
   Genes: HLX48_RS04815

18441. MNXR152835_c6
   MNXM735438 + MNXM1104283 → MNXM732620 + MNXM1104173  (cytosol_6)
   Genes: HLX48_RS02625

18442. MNXR192390_c6_r
   MNXM1105762 + MNXM1104173 → MNXM1104283 + MNXM1105936  (cytosol_6)
   Genes: HLX48_RS02400 or HLX48_RS04815

18443. MNXR126823_c6
   MNXM1104283 + MNXM66 → MNXM727276 + MNXM734522  (cytosol_6)
   Genes: HLX48_RS03455

18444. MNXR154385_c6
   MNXM3 + MNXM727276 + MNXM1092441 → MNXM11 + MNXM728294 + MNXM1092440  (cytosol_6)
   Genes: HLX48_RS00875

18445. MNXR162546_c6
   H2O + MNXM1092440 → MNXM1 + MNXM727276 + MNXM1092441  (cytosol_6)
   Genes: HLX48_RS12020

18446. MNXR108581_c6
   MNXM3 + MNXM1 + MNXM1137660 → MNXM40333 + MNXM4296  (cytosol_6)
   Genes: HLX48_RS02325

18447. MNXR151239_c6
   MNXM1 + MNXM40333 + MNXM732594 → MNXM3 + MNXM731177  (cytosol_6)
   Genes: HLX48_RS08295 and HLX48_RS04090

18448. MNXR95256_c6
   MNXM3 + MNXM730 → MNXM40333 + MNXM1384  (cytosol_6)
   Genes: HLX48_RS13955

18449. MNXR95450_c6_r
   2 MNXM40333 → MNXM3 + MNXM728294  (cytosol_6)
   Genes: HLX48_RS03470

18450. MNXR154386_c6
   MNXM3 + MNXM727276 + MNXM1092471 → MNXM11 + MNXM728294 + MNXM162724  (cytosol_6)
   Genes: HLX48_RS00875

18451. MNXR162547_c6
   H2O + MNXM162724 → MNXM1 + MNXM727276 + MNXM1092471  (cytosol_6)
   Genes: HLX48_RS12020

18452. MNXR192635_c6
   MNXM1 + MNXM1104535 + MNXM1105937 → MNXM1105762 + MNXM1104459  (cytosol_6)
   Genes: HLX48_RS00955 or HLX48_RS02195 or HLX48_RS02400 or HLX48_RS04325

18453. MNXR192634_c6_r
   MNXM1105762 + MNXM1104459 → MNXM1105936 + MNXM1104535  (cytosol_6)
   Genes: HLX48_RS02195

18454. MNXR190204_c6
   MNXM1277 + MNXM1104535 → MNXM727276 + MNXM730792  (cytosol_6)
   Genes: HLX48_RS09270

18455. MNXR154387_c6
   MNXM3 + MNXM727276 + MNXM1092437 → MNXM11 + MNXM728294 + MNXM6018  (cytosol_6)
   Genes: HLX48_RS00875

18456. MNXR162548_c6
   H2O + MNXM6018 → MNXM1 + MNXM727276 + MNXM1092437  (cytosol_6)
   Genes: HLX48_RS12020

18457. MNXR132730_c6
   H2O + 2 MNXM1 + MNXM1015 → MNXM729302 + MNXM13 + MNXM9987  (cytosol_6)
   Genes: HLX48_RS00265

18458. MNXR100816_c6_r
   MNXM1 + MNXM729302 + MNXM10 + MNXM94056 → H2O + MNXM8 + MNXM728337  (cytosol_6)
   Genes: HLX48_RS08310

18459. MNXR100816_c6
   H2O + MNXM8 + MNXM728337 → MNXM1 + MNXM729302 + MNXM10 + MNXM94056  (cytosol_6)
   Genes: HLX48_RS08310

18460. MNXR135783_c6
   MNXM1 + MNXM10 + MNXM5961 → MNXM8 + MNXM162372  (cytosol_6)
   Genes: HLX48_RS14625

18461. MNXR135727_c6
   MNXM91047 + MNXM162372 → MNXM90510 + MNXM740696  (cytosol_6)
   Genes: HLX48_RS09380

18462. MNXR151314_c6
   MNXM3 + MNXM750 + MNXM740696 → MNXM1 + MNXM11 + MNXM728294 + MNXM728540  (cytosol_6)
   Genes: HLX48_RS13635

18463. MNXR145853_c6
   MNXM1 + MNXM738702 + MNXM735438 + MNXM730484 → H2O + MNXM5 + MNXM1103845  (cytosol_6)
   Genes: HLX48_RS02900

18464. MNXR189056_c6
   MNXM8 + MNXM1103845 → MNXM1 + MNXM10 + MNXM1174  (cytosol_6)
   Genes: HLX48_RS03805

18465. MNXR135787_c6
   MNXM1 + MNXM10 + MNXM5958 → MNXM8 + MNXM728703  (cytosol_6)
   Genes: HLX48_RS14625

18466. MNXR135729_c6
   MNXM728703 + MNXM732146 → MNXM90511 + MNXM740696  (cytosol_6)
   Genes: HLX48_RS09380

18467. MNXR151219_c6
   MNXM3 + MNXM402 + MNXM740696 → MNXM1 + MNXM11 + MNXM728294 + MNXM726235  (cytosol_6)
   Genes: HLX48_RS00385 or HLX48_RS13635

18468. MNXR145851_c6
   MNXM1 + MNXM738702 + MNXM735438 + MNXM730486 → H2O + MNXM5 + MNXM1104088  (cytosol_6)
   Genes: HLX48_RS02900

18469. MNXR146802_c6
   MNXM5 + MNXM730486 → MNXM1 + MNXM738702 + MNXM727178  (cytosol_6)
   Genes: HLX48_RS06795

18470. MNXR146717_c6
   4 MNXM1 + MNXM726770 → 4 MNXM13 + MNXM1322  (cytosol_6)
   Genes: HLX48_RS04480

18471. MNXR109366_c6
   MNXM1 + MNXM2588 → MNXM13 + MNXM2328  (cytosol_6)
   Genes: HLX48_RS09855

18472. MNXR109419_c6
   MNXM1 + MNXM738702 + MNXM740100 → MNXM5 + MNXM376  (cytosol_6)
   Genes: HLX48_RS05520

18473. MNXR94841_c6
   H2O + MNXM5 + MNXM1633 → 2 MNXM1 + MNXM738702 + MNXM3473  (cytosol_6)
   Genes: HLX48_RS01130 or HLX48_RS01630 or HLX48_RS01780 or HLX48_RS04010 or HLX48_RS04220 or HLX48_RS04615 or HLX48_RS04805 or HLX48_RS08190 or HLX48_RS08755

18474. MNXR134580_c6
   H2O + MNXM1 + MNXM1545 → MNXM729302 + MNXM13 + MNXM117  (cytosol_6)
   Genes: HLX48_RS04265

18475. MNXR105149_c6
   MNXM3 + MNXM60 + MNXM117 → MNXM1 + MNXM40333 + MNXM9 + MNXM1122  (cytosol_6)
   Genes: HLX48_RS01155 or HLX48_RS02180 and HLX48_RS14230

18476. MNXR110325_c6
   MNXM1 + MNXM738702 + MNXM727079 → H2O + MNXM5 + MNXM734430  (cytosol_6)
   Genes: HLX48_RS00390

18477. MNXR105380_c6
   H2O + MNXM5 + MNXM4183 → 2 MNXM1 + MNXM738702 + MNXM3287  (cytosol_6)
   Genes: HLX48_RS01130 or HLX48_RS01630 or HLX48_RS01780 or HLX48_RS04010 or HLX48_RS04220 or HLX48_RS04615 or HLX48_RS04805 or HLX48_RS08190 or HLX48_RS08755

18478. MNXR110326_c6
   MNXM1 + MNXM738702 + MNXM3639 → H2O + MNXM5 + MNXM114386  (cytosol_6)
   Genes: HLX48_RS00390

18479. MNXR94929_c6
   H2O + MNXM5 + MNXM730543 → 2 MNXM1 + MNXM738702 + MNXM730643  (cytosol_6)
   Genes: HLX48_RS01130 or HLX48_RS01630 or HLX48_RS01780 or HLX48_RS04010 or HLX48_RS04220 or HLX48_RS04615 or HLX48_RS04805 or HLX48_RS08190 or HLX48_RS08755

18480. MNXR110394_c6
   MNXM1 + MNXM738702 + MNXM2221 → H2O + MNXM5 + MNXM740627  (cytosol_6)
   Genes: HLX48_RS00390

18481. MNXR188296_c6
   MNXM5 + MNXM1202 → MNXM1 + MNXM738702 + MNXM1105131  (cytosol_6)
   Genes: HLX48_RS12735

18482. MNXR188296_c6_r
   MNXM1 + MNXM738702 + MNXM1105131 → MNXM5 + MNXM1202  (cytosol_6)
   Genes: HLX48_RS12735

18483. MNXR97360_c6
   MNXM1202 → H2O + MNXM94056  (cytosol_6)

18484. MNXR145320_c6_r
   MNXM5 + MNXM1202 → MNXM1 + MNXM738702 + MNXM726902  (cytosol_6)
   Genes: HLX48_RS12735

18485. MNXR151576_c6
   MNXM1 + MNXM20 + MNXM799 → MNXM13 + MNXM23 + MNXM727528  (cytosol_6)
   Genes: HLX48_RS01910 or HLX48_RS12750 or HLX48_RS14020

18486. MNXR96943_c6_r
   MNXM729302 + MNXM23 + MNXM735173 → H2O + MNXM927  (cytosol_6)
   Genes: HLX48_RS02840 or HLX48_RS11865

18487. MNXR96943_c6
   H2O + MNXM927 → MNXM729302 + MNXM23 + MNXM735173  (cytosol_6)
   Genes: HLX48_RS02840 or HLX48_RS11865

18488. MNXR134416_c6_r
   MNXM23 + MNXM732376 → MNXM1105732 + MNXM305  (cytosol_6)
   Genes: HLX48_RS04215

18489. MNXR138195_c6_r
   MNXM1105732 + MNXM1107418 → MNXM738068  (cytosol_6)
   Genes: HLX48_RS11130

18490. MNXR152930_c6
   MNXM739518 + MNXM738068 → MNXM1 + MNXM26 + MNXM319  (cytosol_6)
   Genes: HLX48_RS02840

18491. MNXR145327_c6
   MNXM1 + MNXM731940 + MNXM727677 → MNXM13 + MNXM727386 + MNXM740696  (cytosol_6)
   Genes: HLX48_RS00875 or HLX48_RS02405 or HLX48_RS04335 or HLX48_RS05570 or HLX48_RS00390 or HLX48_RS13175 or HLX48_RS13270

18492. MNXR152672_c6_r
   MNXM1 + MNXM738702 + MNXM727386 → MNXM5 + MNXM728726  (cytosol_6)
   Genes: HLX48_RS00875 or HLX48_RS02405 or HLX48_RS04335 or HLX48_RS05570 or HLX48_RS00380

18493. MNXR109317_c6
   H2O + MNXM5 + MNXM831 → 2 MNXM1 + MNXM738702 + MNXM2800  (cytosol_6)
   Genes: HLX48_RS01130 or HLX48_RS01630 or HLX48_RS01780 or HLX48_RS04010 or HLX48_RS04220 or HLX48_RS04615 or HLX48_RS04805 or HLX48_RS08190 or HLX48_RS08755 or HLX48_RS08905

18494. MNXR149087_c6
   MNXM1 + MNXM738702 + MNXM728724 → MNXM5 + MNXM728548  (cytosol_6)
   Genes: HLX48_RS00875 or HLX48_RS02405 or HLX48_RS04335 or HLX48_RS05570

18495. MNXR109407_c6
   MNXM5 + MNXM1994 → MNXM1 + MNXM738702 + MNXM831  (cytosol_6)
   Genes: HLX48_RS10810

18496. MNXR149069_c6
   MNXM1 + MNXM738702 + MNXM728591 → MNXM5 + MNXM728540  (cytosol_6)
   Genes: HLX48_RS00875 or HLX48_RS02405 or HLX48_RS04335 or HLX48_RS05570

18497. MNXR109459_c6
   H2O + MNXM5 + MNXM4077 → 2 MNXM1 + MNXM738702 + MNXM3331  (cytosol_6)
   Genes: HLX48_RS01130 or HLX48_RS01630 or HLX48_RS01780 or HLX48_RS04070 or HLX48_RS04220 or HLX48_RS04615 or HLX48_RS08190 or HLX48_RS08755 or HLX48_RS08905

18498. MNXR148728_c6
   MNXM1 + MNXM738702 + MNXM728706 → MNXM5 + MNXM728734  (cytosol_6)

18499. MNXR109745_c6
   H2O + MNXM5 + MNXM6361 → 2 MNXM1 + MNXM738702 + MNXM6362  (cytosol_6)
   Genes: HLX48_RS01130 or HLX48_RS01630 or HLX48_RS01780 or HLX48_RS04070 or HLX48_RS04220 or HLX48_RS04615 or HLX48_RS08190 or HLX48_RS08755 or HLX48_RS08905

18500. MNXR149094_c6
   MNXM1 + MNXM738702 + MNXM728711 → MNXM5 + MNXM728536  (cytosol_6)
   Genes: HLX48_RS00875 or HLX48_RS02405 or HLX48_RS04335 or HLX48_RS05570

18501. MNXR109746_c6
   H2O + MNXM5 + MNXM4040 → 2 MNXM1 + MNXM738702 + MNXM4661  (cytosol_6)
   Genes: HLX48_RS01130 or HLX48_RS01630 or HLX48_RS01780 or HLX48_RS04070 or HLX48_RS04220 or HLX48_RS04615 or HLX48_RS08190 or HLX48_RS08755 or HLX48_RS08905

18502. MNXR148949_c6
   MNXM1 + MNXM738702 + MNXM728708 → MNXM5 + MNXM726235  (cytosol_6)
   Genes: HLX48_RS00875 or HLX48_RS02405 or HLX48_RS04335 or HLX48_RS05570

18503. MNXR109771_c6
   H2O + MNXM5 + MNXM858 → 2 MNXM1 + MNXM738702 + MNXM573  (cytosol_6)
   Genes: HLX48_RS04070

18504. MNXR149077_c6
   MNXM1 + MNXM738702 + MNXM733433 → MNXM5 + MNXM728618  (cytosol_6)
   Genes: HLX48_RS00875 or HLX48_RS02405 or HLX48_RS04335 or HLX48_RS05570

18505. MNXR110840_c6
   MNXM5 + MNXM726277 → MNXM1 + MNXM738702 + MNXM741595  (cytosol_6)
   Genes: HLX48_RS03805

18506. MNXR149059_c6
   MNXM1 + MNXM738702 + MNXM728716 → MNXM5 + MNXM728621  (cytosol_6)
   Genes: HLX48_RS00875 or HLX48_RS02405 or HLX48_RS04335 or HLX48_RS05570

18507. MNXR153351_c6
   MNXM5 + MNXM733956 → MNXM1 + MNXM738702 + MNXM733586  (cytosol_6)
   Genes: HLX48_RS02885

18508. MNXR100757_c6
   2 MNXM1 + 2 MNXM169 → 2 MNXM178 + MNXM1108018  (cytosol_6)
   Genes: HLX48_RS05685 and HLX48_RS06720 and HLX48_RS09265

18509. MNXR135025_c6
   2 MNXM1 + MNXM20 + MNXM37 + 2 MNXM169 → 2 MNXM741173 + 2 MNXM178  (cytosol_6)
   Genes: HLX48_RS01280

18510. MNXR95852_c6
   MNXM741173 + MNXM1456 → MNXM20 + MNXM1482  (cytosol_6)
   Genes: HLX48_RS06075 or HLX48_RS11155

18511. MNXR100642_c6
   H2O + MNXM1482 → MNXM9 + MNXM1281  (cytosol_6)
   Genes: HLX48_RS07140 or HLX48_RS11245

18512. MNXR100587_c6
   H2O + 2 MNXM8 + MNXM1281 → 3 MNXM1 + 2 MNXM10 + MNXM1107769  (cytosol_6)
   Genes: HLX48_RS07615

18513. MNXR145759_c6
   MNXM1 + MNXM10 + MNXM731831 → MNXM8 + MNXM5319  (cytosol_6)
   Genes: HLX48_RS03605 or HLX48_RS03620 or HLX48_RS06045 or HLX48_RS07210 or HLX48_RS09040 and HLX48_RS06055 and HLX48_RS09030 and HLX48_RS13940 and HLX48_RS13945

18514. MNXR155846_c6
   H2O + MNXM8 + MNXM464 → MNXM1 + MNXM10 + MNXM736417 + MNXM300  (cytosol_6)

18515. MNXR192071_c6
   MNXM1 + MNXM10 + MNXM1108176 → MNXM8 + MNXM1233  (cytosol_6)
   Genes: HLX48_RS02275

18516. MNXR192071_c6_r
   MNXM8 + MNXM1233 → MNXM1 + MNXM10 + MNXM1108176  (cytosol_6)
   Genes: HLX48_RS02275

18517. MNXR111836_c6
   MNXM1 + MNXM10 + MNXM2968 → MNXM8 + MNXM10616  (cytosol_6)
   Genes: HLX48_RS03805

18518. MNXR111836_c6_r
   MNXM8 + MNXM10616 → MNXM1 + MNXM10 + MNXM2968  (cytosol_6)
   Genes: HLX48_RS03805

18519. MNXR104809_c6
   2 MNXM1 + 2 MNXM10 + MNXM617 → 2 MNXM8 + MNXM1103936  (cytosol_6)
   Genes: HLX48_RS10110

18520. MNXR144590_c6
   MNXM1103936 + MNXM740461 → MNXM729302 + MNXM1102150 + MNXM731218  (cytosol_6)
   Genes: HLX48_RS09695

18521. MNXR188117_c6_r
   H2O + MNXM29 + MNXM1102150 → MNXM1103936 + MNXM737787  (cytosol_6)
   Genes: HLX48_RS06920 or HLX48_RS11905

18522. MNXR166698_c6
   2 MNXM1 + MNXM1103936 + MNXM1094915 → H2O + MNXM511 + MNXM1104522  (cytosol_6)
   Genes: HLX48_RS12860 and HLX48_RS00090

18523. MNXR166698_c6_r
   H2O + MNXM511 + MNXM1104522 → 2 MNXM1 + MNXM1103936 + MNXM1094915  (cytosol_6)
   Genes: HLX48_RS12860 and HLX48_RS00090

18524. MNXR165700_c6_r
   MNXM1 + MNXM1103936 + MNXM1094915 → MNXM1102376 + MNXM1104522  (cytosol_6)
   Genes: HLX48_RS00090 or HLX48_RS12860

18525. MNXR188454_c6_r
   MNXM1 + MNXM1102376 → H2O + MNXM511  (cytosol_6)
   Genes: HLX48_RS04160 or HLX48_RS06905

18526. MNXR190914_c6_r
   MNXM5 + MNXM1103936 → MNXM1 + MNXM738702 + MNXM281  (cytosol_6)
   Genes: HLX48_RS07765 or HLX48_RS08560 or HLX48_RS10110

18527. MNXR135075_c6
   2 MNXM1 + MNXM107 + MNXM734754 → H2O + MNXM1107903 + MNXM731170  (cytosol_6)
   Genes: HLX48_RS02915

18528. MNXR192002_c6
   MNXM10 + 2 MNXM735438 + 2 MNXM1107903 → MNXM1 + MNXM8 + 2 MNXM732398  (cytosol_6)
   Genes: HLX48_RS02885

18529. MNXR135077_c6
   6 MNXM1 + MNXM726339 + 6 MNXM169 → 3 H2O + MNXM124865 + 6 MNXM178  (cytosol_6)
   Genes: HLX48_RS02250

18530. MNXR97007_c6
   MNXM418 + MNXM124865 → MNXM26 + MNXM738068  (cytosol_6)
   Genes: HLX48_RS00680

18531. MNXR134353_c6_r
   MNXM1 + MNXM26 + MNXM729663 → MNXM738068 + MNXM739517  (cytosol_6)
   Genes: HLX48_RS02840 or HLX48_RS11865

18532. MNXR188696_c6
   MNXM738068 + MNXM1103718 + MNXM735771 → MNXM1 + MNXM11 + MNXM1103302 + MNXM730898  (cytosol_6)
   Genes: HLX48_RS12490

18533. MNXR136255_c6_r
   MNXM1103302 + MNXM11392 → MNXM66 + MNXM8379  (cytosol_6)
   Genes: HLX48_RS13985

18534. MNXR99859_c6
   MNXM89949 + MNXM66 → MNXM740692 + MNXM91047  (cytosol_6)
   Genes: HLX48_RS00385 or HLX48_RS03455

18535. MNXR95564_c6
   MNXM89949 + MNXM91047 → MNXM740692 + MNXM90510  (cytosol_6)
   Genes: HLX48_RS13385

18536. MNXR102353_c6
   H2O + MNXM90510 → MNXM9 + MNXM3774  (cytosol_6)

18537. MNXR97097_c6
   MNXM3 + MNXM3774 → MNXM40333 + MNXM90510  (cytosol_6)
   Genes: HLX48_RS08915

18538. MNXR190581_c6_r
   MNXM40333 + MNXM1103285 → MNXM728294 + MNXM1103553  (cytosol_6)
   Genes: HLX48_RS03470

18539. MNXR188173_c6
   MNXM3 + MNXM1103553 → MNXM1 + MNXM728294 + MNXM1561  (cytosol_6)
   Genes: HLX48_RS00690

18540. MNXR188101_c6
   H2O + MNXM1561 → MNXM11 + MNXM1103553  (cytosol_6)
   Genes: HLX48_RS02525

18541. MNXR189648_c6
   MNXM1103553 → MNXM11 + MNXM731192  (cytosol_6)
   Genes: HLX48_RS12155 or HLX48_RS12815 or HLX48_RS13325

18542. MNXR189614_c6
   H2O + MNXM731192 → MNXM1 + MNXM1101285  (cytosol_6)
   Genes: HLX48_RS00280

18543. MNXR99642_c6
   MNXM1 + MNXM5 + 2 MNXM169 → MNXM738702 + 2 MNXM178  (cytosol_6)
   Genes: HLX48_RS04505

18544. MNXR101898_c6
   MNXM738702 + MNXM8 → MNXM5 + MNXM10  (cytosol_6)
   Genes: HLX48_RS09505 and HLX48_RS09510

18545. MNXR173149_c6
   MNXM1 + MNXM10 + MNXM112 → MNXM8 + MNXM1233  (cytosol_6)
   Genes: HLX48_RS02275

18546. MNXR191939_c6_r
   MNXM5 + MNXM1233 → MNXM1 + MNXM738702 + MNXM1108176  (cytosol_6)
   Genes: HLX48_RS02275

18547. MNXR191939_c6
   MNXM1 + MNXM738702 + MNXM1108176 → MNXM5 + MNXM1233  (cytosol_6)
   Genes: HLX48_RS02275

18548. MNXR173149_c6_r
   MNXM8 + MNXM1233 → MNXM1 + MNXM10 + MNXM112  (cytosol_6)
   Genes: HLX48_RS02275

18549. MNXR192072_c6
   MNXM1 + MNXM10 + MNXM1108175 → MNXM8 + MNXM1233  (cytosol_6)
   Genes: HLX48_RS02275

18550. MNXR192072_c6_r
   MNXM8 + MNXM1233 → MNXM1 + MNXM10 + MNXM1108175  (cytosol_6)
   Genes: HLX48_RS02275

18551. MNXR112661_c6
   MNXM1 + MNXM10 + MNXM10331 → MNXM8 + MNXM14287  (cytosol_6)
   Genes: HLX48_RS01130 or HLX48_RS01630 or HLX48_RS01780 or HLX48_RS04010 or HLX48_RS04220 or HLX48_RS04615 or HLX48_RS04805 or HLX48_RS08190 or HLX48_RS08755

18552. MNXR97816_c6
   MNXM8 + MNXM506 → MNXM1 + MNXM10 + MNXM158  (cytosol_6)

18553. MNXR177561_c6
   MNXM1 + MNXM10 + MNXM745 → H2O + MNXM8 + MNXM444  (cytosol_6)
   Genes: HLX48_RS11445 or HLX48_RS12055 and HLX48_RS14560

18554. MNXR97842_c6
   H2O + MNXM8 + MNXM258 → 2 MNXM1 + MNXM10 + MNXM1407  (cytosol_6)
   Genes: HLX48_RS11380

18555. MNXR182037_c6
   MNXM1 + MNXM10 + MNXM17203 → MNXM8 + MNXM8527  (cytosol_6)
   Genes: HLX48_RS05520

18556. MNXR122713_c6
   MNXM1102072 + MNXM8527 → MNXM1 + MNXM1102167 + MNXM7517  (cytosol_6)
   Genes: HLX48_RS10180

18557. MNXR147252_c6
   H2O + MNXM1 + MNXM735438 + MNXM774 → MNXM729302 + MNXM732620 + MNXM730326  (cytosol_6)
   Genes: HLX48_RS06930

18558. MNXR191143_c6_r
   MNXM1 + MNXM729302 + MNXM10 + MNXM404 → H2O + MNXM8 + MNXM1106762  (cytosol_6)
   Genes: HLX48_RS08310

18559. MNXR192685_c6
   MNXM20 + MNXM1106762 → MNXM741173 + MNXM404  (cytosol_6)
   Genes: HLX48_RS06020 or HLX48_RS11210

18560. MNXR192685_c6_r
   MNXM741173 + MNXM404 → MNXM20 + MNXM1106762  (cytosol_6)
   Genes: HLX48_RS06020 or HLX48_RS11210

18561. MNXR191143_c6
   H2O + MNXM8 + MNXM1106762 → MNXM1 + MNXM729302 + MNXM10 + MNXM404  (cytosol_6)
   Genes: HLX48_RS08310

18562. MNXR182050_c6
   MNXM1 + MNXM10 + MNXM727389 → MNXM8 + MNXM7517  (cytosol_6)
   Genes: HLX48_RS05520

18563. MNXR153602_c6
   MNXM737340 + MNXM7517 → MNXM25 + MNXM727389  (cytosol_6)
   Genes: HLX48_RS09075

18564. MNXR146489_c6
   MNXM25 + MNXM731831 → MNXM737340 + MNXM5319  (cytosol_6)
   Genes: HLX48_RS02875 or HLX48_RS09075 or HLX48_RS09070 and HLX48_RS05945

18565. MNXR96093_c6
   MNXM737340 + MNXM1108206 → MNXM1 + MNXM25 + MNXM599  (cytosol_6)
   Genes: HLX48_RS05945

18566. MNXR147292_c6
   MNXM1 + MNXM738702 + MNXM162559 → MNXM5 + MNXM729096  (cytosol_6)

18567. MNXR111077_c6
   H2O + MNXM5 + MNXM2283 → 2 MNXM1 + MNXM738702 + MNXM726760  (cytosol_6)
   Genes: HLX48_RS04070

18568. MNXR147394_c6
   MNXM1 + MNXM282 + MNXM741393 → MNXM729066 + MNXM38125  (cytosol_6)
   Genes: HLX48_RS02645

18569. MNXR147394_c6_r
   MNXM729066 + MNXM38125 → MNXM1 + MNXM282 + MNXM741393  (cytosol_6)
   Genes: HLX48_RS02645

18570. MNXR146313_c6
   MNXM1 + MNXM8 + 2 MNXM739110 → MNXM10 + 2 MNXM739058  (cytosol_6)
   Genes: HLX48_RS12710

18571. MNXR184115_c6
   MNXM1 + MNXM10 + MNXM735910 → MNXM8 + MNXM26720  (cytosol_6)
   Genes: HLX48_RS09380

18572. MNXR99475_c6
   MNXM8 + MNXM39 → MNXM10 + MNXM13  (cytosol_6)
   Genes: HLX48_RS01630 or HLX48_RS07840 or HLX48_RS07850 or HLX48_RS13940

18573. rxn90081_c6
   MNXM1 + MNXM10 + cpd90013 → MNXM8 + cpd90014  (cytosol_6)
   Genes: HLX48_RS09380

18574. MNXR100060_c6
   H2O + MNXM8 + MNXM734590 → 2 MNXM1 + MNXM10 + MNXM222  (cytosol_6)
   Genes: HLX48_RS01630 or HLX48_RS04010 or HLX48_RS04700 or HLX48_RS08850

18575. MNXR95004_c6_r
   2 MNXM1 + MNXM10 + MNXM735208 → H2O + MNXM8 + MNXM479  (cytosol_6)
   Genes: HLX48_RS01630

18576. MNXR108795_c6_r
   MNXM1 + MNXM10 + MNXM479 → MNXM8 + MNXM4964  (cytosol_6)
   Genes: HLX48_RS03805

18577. MNXR108795_c6
   MNXM8 + MNXM4964 → MNXM1 + MNXM10 + MNXM479  (cytosol_6)
   Genes: HLX48_RS03805

18578. MNXR95015_c6_r
   2 MNXM1 + MNXM10 + MNXM733010 → H2O + MNXM8 + MNXM2687  (cytosol_6)

18579. MNXR144966_c6
   MNXM8 + MNXM731214 → MNXM1 + MNXM10 + MNXM741247  (cytosol_6)
   Genes: HLX48_RS04555

18580. MNXR107148_c6_r
   MNXM1 + MNXM10 + MNXM963 → MNXM341 + MNXM8  (cytosol_6)
   Genes: HLX48_RS08560

18581. MNXR100390_c6
   MNXM3 + MNXM341 → MNXM1 + MNXM40333 + MNXM734080  (cytosol_6)
   Genes: HLX48_RS13365

18582. MNXR192021_c6
   MNXM1 + MNXM1108037 → MNXM13 + MNXM115  (cytosol_6)
   Genes: HLX48_RS01530

18583. MNXR147928_c6
   H2O + MNXM1 + MNXM726964 → MNXM729302 + MNXM23 + MNXM96537  (cytosol_6)
   Genes: HLX48_RS02840 or HLX48_RS11865

18584. MNXR145550_c6_r
   MNXM25 + MNXM23 → MNXM1108543  (cytosol_6)
   Genes: HLX48_RS09855

18585. MNXR102136_c6_r
   MNXM23 + MNXM46 → MNXM114347  (cytosol_6)
   Genes: HLX48_RS02680

18586. MNXR102136_c6
   MNXM114347 → MNXM23 + MNXM46  (cytosol_6)
   Genes: HLX48_RS02680

18587. MNXR146939_c6_r
   MNXM23 + MNXM69 → MNXM1106168  (cytosol_6)
   Genes: HLX48_RS01375 and HLX48_RS01370 and HLX48_RS10715

18588. MNXR146939_c6
   MNXM1106168 → MNXM23 + MNXM69  (cytosol_6)
   Genes: HLX48_RS01375 and HLX48_RS01370 and HLX48_RS10715

18589. MNXR191124_c6_r
   MNXM25 + MNXM69 → MNXM162  (cytosol_6)
   Genes: HLX48_RS07955

18590. MNXR191122_c6
   MNXM5 + MNXM162 → MNXM738702 + MNXM13 + MNXM20  (cytosol_6)
   Genes: HLX48_RS07995 or HLX48_RS08000

18591. MNXR148082_c6
   MNXM733010 + MNXM20 → MNXM741173 + MNXM894  (cytosol_6)

18592. MNXR102169_c6
   MNXM741173 + MNXM1514 → MNXM759 + MNXM20  (cytosol_6)
   Genes: HLX48_RS03145

18593. MNXR157832_c6
   MNXM735438 + MNXM20 + MNXM1021 → MNXM25 + MNXM13 + MNXM733232  (cytosol_6)
   Genes: HLX48_RS01660

18594. MNXR188880_c6
   MNXM25 + MNXM1104266 → MNXM1104774 + MNXM26  (cytosol_6)
   Genes: HLX48_RS08815

18595. MNXR188241_c6
   MNXM1104774 + MNXM353 → MNXM727276 + MNXM820  (cytosol_6)
   Genes: HLX48_RS09470

18596. MNXR154388_c6
   MNXM3 + MNXM727276 + MNXM1092470 → MNXM11 + MNXM728294 + MNXM1092469  (cytosol_6)
   Genes: HLX48_RS00875

18597. MNXR162549_c6
   H2O + MNXM1092469 → MNXM1 + MNXM727276 + MNXM1092470  (cytosol_6)
   Genes: HLX48_RS12020

18598. MNXR148215_c6
   H2O + MNXM1 + MNXM726955 → MNXM729302 + MNXM23 + MNXM161585  (cytosol_6)
   Genes: HLX48_RS02840 or HLX48_RS11865

18599. MNXR105183_c6_r
   MNXM1 + MNXM729302 + MNXM10 + MNXM732866 → H2O + MNXM8 + MNXM199  (cytosol_6)
   Genes: HLX48_RS08310

18600. MNXR146738_c6
   MNXM3 + MNXM199 + MNXM90885 → MNXM1 + MNXM11 + MNXM728294 + MNXM741267  (cytosol_6)
   Genes: HLX48_RS10600 or HLX48_RS11220

18601. MNXR145079_c6
   MNXM1 + MNXM738702 + MNXM731037 → MNXM5 + MNXM1453 + MNXM90886  (cytosol_6)
   Genes: HLX48_RS12600

18602. MNXR152666_c6
   MNXM5 + MNXM733097 → MNXM1 + MNXM738702 + MNXM728603  (cytosol_6)
   Genes: HLX48_RS00875 or HLX48_RS02405 or HLX48_RS04335 or HLX48_RS05570 or HLX48_RS00380

18603. MNXR148574_c6
   MNXM1 + MNXM741393 + MNXM735848 → MNXM729066 + MNXM2091  (cytosol_6)
   Genes: HLX48_RS02645

18604. MNXR148574_c6_r
   MNXM729066 + MNXM2091 → MNXM1 + MNXM741393 + MNXM735848  (cytosol_6)
   Genes: HLX48_RS02645

18605. MNXR135305_c6
   MNXM1 + MNXM1024 + MNXM1103447 → MNXM13 + MNXM738205  (cytosol_6)
   Genes: HLX48_RS09260 and HLX48_RS09265

18606. MNXR135216_c6_r
   MNXM727276 + MNXM738205 → MNXM1105985 + MNXM1277  (cytosol_6)
   Genes: HLX48_RS09270

18607. MNXR190541_c6
   MNXM735438 + 2 MNXM1105985 → 2 H2O + 2 MNXM1104649  (cytosol_6)
   Genes: HLX48_RS00955 or HLX48_RS02400

18608. MNXR125514_c6
   H2O + MNXM1 + MNXM1104649 → MNXM10007  (cytosol_6)
   Genes: HLX48_RS02415 and HLX48_RS05685

18609. MNXR124968_c6
   MNXM8 + MNXM10007 → 2 MNXM1 + MNXM10 + MNXM1104585  (cytosol_6)
   Genes: HLX48_RS00950

18610. MNXR152814_c6_r
   MNXM1 + MNXM10 + MNXM1106007 → MNXM8 + MNXM1093479  (cytosol_6)
   Genes: HLX48_RS04815

18611. MNXR157533_c6
   MNXM8 + MNXM1093004 → MNXM216 + MNXM1093002  (cytosol_6)

18612. MNXR157537_c6
   H2O + MNXM1093002 → MNXM1 + MNXM1104545 + MNXM1093004  (cytosol_6)
   Genes: HLX48_RS06600

18613. MNXR152012_c6
   H2O + MNXM1104545 → 2 MNXM1 + MNXM728294 + MNXM1104056  (cytosol_6)
   Genes: HLX48_RS07790 or HLX48_RS13600 or HLX48_RS14190

18614. MNXR149041_c6
   MNXM1 + MNXM741393 + MNXM2429 → MNXM729066 + MNXM737599  (cytosol_6)
   Genes: HLX48_RS02645

18615. MNXR149041_c6_r
   MNXM729066 + MNXM737599 → MNXM1 + MNXM741393 + MNXM2429  (cytosol_6)
   Genes: HLX48_RS02645

18616. MNXR149254_c6
   MNXM1 + MNXM733503 + MNXM2228 → MNXM162270 + MNXM737233  (cytosol_6)
   Genes: HLX48_RS02135

18617. MNXR150090_c6
   2 H2O + MNXM1 + MNXM2709 → MNXM729302 + MNXM737266  (cytosol_6)
   Genes: HLX48_RS04365

18618. MNXR145813_c6_r
   MNXM729302 + MNXM733981 → 2 H2O + MNXM1 + MNXM5613  (cytosol_6)
   Genes: HLX48_RS04365

18619. MNXR94943_c6
   MNXM1 + MNXM738702 + MNXM6837 → MNXM5 + MNXM5389  (cytosol_6)
   Genes: HLX48_RS00380

18620. MNXR94878_c6
   MNXM5389 → H2O + MNXM5959  (cytosol_6)
   Genes: HLX48_RS09995 or HLX48_RS13170

18621. MNXR135778_c6
   MNXM1 + MNXM738702 + MNXM5959 → MNXM5 + MNXM5679  (cytosol_6)

18622. MNXR135777_c6_r
   MNXM8 + MNXM5679 → MNXM1 + MNXM10 + MNXM5959  (cytosol_6)
   Genes: HLX48_RS14625

18623. MNXR95708_c6_r
   MNXM1 + MNXM10 + MNXM736417 → MNXM8 + MNXM729800  (cytosol_6)
   Genes: HLX48_RS09515

18624. MNXR103159_c6
   MNXM732620 + MNXM729800 → 2 H2O + MNXM736417  (cytosol_6)
   Genes: HLX48_RS03580 or HLX48_RS09515

18625. MNXR94792_c6
   MNXM736417 + MNXM732866 → MNXM959  (cytosol_6)
   Genes: HLX48_RS12440

18626. MNXR155846_c6_r
   MNXM1 + MNXM10 + MNXM736417 + MNXM300 → H2O + MNXM8 + MNXM464  (cytosol_6)

18627. MNXR153376_c6
   H2O + MNXM1 + MNXM464 + MNXM1105937 → MNXM1105762 + MNXM736417 + MNXM300  (cytosol_6)
   Genes: HLX48_RS04170

18628. MNXR154230_c6_r
   MNXM1105762 + MNXM1093195 → 2 MNXM1 + MNXM1105936 + MNXM1093205  (cytosol_6)
   Genes: HLX48_RS04815

18629. MNXR135711_c6
   MNXM1 + MNXM731940 + MNXM5086 → MNXM13 + MNXM740696 + MNXM6837  (cytosol_6)
   Genes: HLX48_RS00390 or HLX48_RS13175

18630. MNXR135716_c6
   MNXM3 + MNXM740696 + MNXM83847 → 2 MNXM1 + MNXM11 + MNXM728294 + MNXM1469  (cytosol_6)
   Genes: HLX48_RS00385

18631. MNXR135725_c6
   MNXM91053 + MNXM1469 → MNXM90512 + MNXM740696  (cytosol_6)
   Genes: HLX48_RS09380

18632. MNXR135721_c6
   MNXM3 + MNXM1043 + MNXM740696 → MNXM1 + MNXM11 + MNXM728294 + MNXM728618  (cytosol_6)
   Genes: HLX48_RS13635 or HLX48_RS00385

18633. MNXR151279_c6
   MNXM1 + MNXM728548 + MNXM734522 → MNXM740696 + MNXM737416  (cytosol_6)
   Genes: HLX48_RS09380

18634. MNXR153303_c6
   MNXM1103718 + MNXM737416 → MNXM1 + MNXM11 + MNXM736330  (cytosol_6)
   Genes: HLX48_RS13230

18635. MNXR135728_c6
   MNXM1 + MNXM162484 + MNXM734212 → MNXM740696 + MNXM737491  (cytosol_6)
   Genes: HLX48_RS09380

18636. MNXR146077_c6
   H2O + MNXM737491 → MNXM1 + MNXM236 + MNXM5481  (cytosol_6)
   Genes: HLX48_RS05305

18637. MNXR135780_c6
   MNXM1 + MNXM738702 + MNXM5960 → MNXM5 + MNXM1469  (cytosol_6)

18638. MNXR135826_c6
   MNXM1 + MNXM66 + MNXM1469 → MNXM91053 + MNXM740696  (cytosol_6)
   Genes: HLX48_RS03455

18639. MNXR151279_c6_r
   MNXM740696 + MNXM737416 → MNXM1 + MNXM728548 + MNXM734522  (cytosol_6)
   Genes: HLX48_RS09380

18640. MNXR135782_c6
   MNXM1 + MNXM738702 + MNXM728711 → MNXM5 + MNXM728537  (cytosol_6)

18641. MNXR152676_c6
   MNXM5 + MNXM733050 → MNXM1 + MNXM738702 + MNXM728607  (cytosol_6)
   Genes: HLX48_RS00875 or HLX48_RS02405 or HLX48_RS04335 or HLX48_RS05570 or HLX48_RS00380

18642. MNXR135784_c6
   MNXM1 + MNXM738702 + MNXM5961 → MNXM5 + MNXM162372  (cytosol_6)

18643. MNXR135828_c6
   MNXM1 + MNXM66 + MNXM162372 → MNXM91047 + MNXM740696  (cytosol_6)
   Genes: HLX48_RS03455

18644. MNXR151376_c6_r
   MNXM1104283 + MNXM740696 → MNXM727276 + MNXM728548  (cytosol_6)
   Genes: HLX48_RS01455 and HLX48_RS00375

18645. MNXR154389_c6
   MNXM3 + MNXM727276 + MNXM1092468 → MNXM11 + MNXM728294 + MNXM1092467  (cytosol_6)
   Genes: HLX48_RS00875

18646. MNXR162550_c6
   H2O + MNXM1092467 → MNXM1 + MNXM727276 + MNXM1092468  (cytosol_6)
   Genes: HLX48_RS12020

18647. MNXR135788_c6
   MNXM1 + MNXM738702 + MNXM5958 → MNXM5 + MNXM728703  (cytosol_6)

18648. MNXR152672_c6
   MNXM5 + MNXM728726 → MNXM1 + MNXM738702 + MNXM727386  (cytosol_6)
   Genes: HLX48_RS00875 or HLX48_RS02405 or HLX48_RS04335 or HLX48_RS05570 or HLX48_RS00380

18649. MNXR135827_c6
   MNXM1 + MNXM66 + MNXM728537 → MNXM740696 + MNXM732966  (cytosol_6)
   Genes: HLX48_RS03455

18650. MNXR135726_c6
   MNXM728537 + MNXM732966 → MNXM740696 + MNXM731669  (cytosol_6)
   Genes: HLX48_RS09380

18651. MNXR153306_c6
   MNXM1103718 + MNXM731669 → MNXM1 + MNXM11 + MNXM734067  (cytosol_6)
   Genes: HLX48_RS13230

18652. MNXR135830_c6
   MNXM1 + MNXM66 + MNXM728703 → MNXM740696 + MNXM732146  (cytosol_6)
   Genes: HLX48_RS03455

18653. MNXR135846_c6
   H2O + MNXM732146 → 2 MNXM1 + MNXM66 + MNXM65309  (cytosol_6)
   Genes: HLX48_RS10350

18654. MNXR145330_c6
   MNXM1 + MNXM1104266 + MNXM731940 → MNXM727276 + MNXM13 + MNXM727386  (cytosol_6)
   Genes: HLX48_RS13270

18655. MNXR154390_c6
   MNXM3 + MNXM727276 + MNXM1092443 → MNXM11 + MNXM728294 + MNXM1092444  (cytosol_6)
   Genes: HLX48_RS00875

18656. MNXR162551_c6
   H2O + MNXM1092444 → MNXM1 + MNXM727276 + MNXM1092443  (cytosol_6)
   Genes: HLX48_RS12020

18657. MNXR101893_c6
   MNXM1 + MNXM738702 + MNXM2178 → MNXM5 + MNXM558  (cytosol_6)
   Genes: HLX48_RS05520

18658. MNXR99639_c6
   MNXM737340 + MNXM558 → MNXM25 + MNXM2178  (cytosol_6)
   Genes: HLX48_RS02875

18659. MNXR99882_c6
   MNXM2178 + MNXM66 → MNXM77 + MNXM558  (cytosol_6)
   Genes: HLX48_RS14670

18660. MNXR101551_c6
   MNXM77 → MNXM9 + MNXM310  (cytosol_6)
   Genes: HLX48_RS02335 (can also be spontaneous)

18661. MNXR100354_c6
   H2O + MNXM310 → MNXM1 + MNXM731834  (cytosol_6)
   Genes: HLX48_RS05645

18662. MNXR135980_c6
   2 MNXM1 + MNXM92575 → MNXM13 + MNXM162980  (cytosol_6)
   Genes: HLX48_RS01530

18663. MNXR135981_c6
   2 MNXM1 + MNXM92581 → MNXM13 + MNXM162700  (cytosol_6)
   Genes: HLX48_RS01530

18664. MNXR135982_c6
   2 MNXM1 + MNXM92580 → MNXM13 + MNXM146608  (cytosol_6)
   Genes: HLX48_RS01530

18665. MNXR146145_c6
   2 MNXM1 + MNXM734049 → MNXM32178 + MNXM13  (cytosol_6)
   Genes: HLX48_RS01530

18666. MNXR152960_c6
   MNXM32178 + MNXM738204 → MNXM1 + MNXM34810 + MNXM7493  (cytosol_6)
   Genes: HLX48_RS05865

18667. MNXR135983_c6
   2 MNXM1 + MNXM92576 → MNXM13 + MNXM1945  (cytosol_6)
   Genes: HLX48_RS01530

18668. MNXR135741_c6
   2 MNXM1102072 + MNXM1945 → 3 MNXM1 + 2 MNXM1102167 + MNXM736946  (cytosol_6)
   Genes: HLX48_RS00005

18669. MNXR146147_c6
   2 MNXM1 + MNXM740002 → MNXM13 + MNXM733923  (cytosol_6)
   Genes: HLX48_RS01530

18670. MNXR135984_c6
   2 MNXM1 + MNXM92578 → MNXM13 + MNXM162770  (cytosol_6)
   Genes: HLX48_RS01530

18671. MNXR135742_c6
   2 MNXM1102072 + MNXM162770 → 3 MNXM1 + 2 MNXM1102167 + MNXM736949  (cytosol_6)
   Genes: HLX48_RS00005

18672. MNXR152841_c6
   MNXM1 + MNXM735438 + MNXM1104352 → MNXM732620 + MNXM1104783  (cytosol_6)
   Genes: HLX48_RS02625

18673. MNXR190956_c6_r
   H2O + MNXM1104783 → MNXM1103315  (cytosol_6)
   Genes: HLX48_RS02415 or HLX48_RS04825 or HLX48_RS04835 or HLX48_RS05685

18674. MNXR190956_c6
   MNXM1103315 → H2O + MNXM1104783  (cytosol_6)
   Genes: HLX48_RS02415 or HLX48_RS04825 or HLX48_RS04835 or HLX48_RS05685

18675. MNXR188212_c6
   MNXM8 + MNXM1103315 → MNXM1 + MNXM10 + MNXM1104572  (cytosol_6)
   Genes: HLX48_RS04835 or HLX48_RS05685

18676. MNXR152946_c6_r
   2 MNXM1 + MNXM10 + MNXM737265 → H2O + MNXM8 + MNXM473  (cytosol_6)
   Genes: HLX48_RS01630 or HLX48_RS04010 or HLX48_RS04700

18677. MNXR152947_c6
   H2O + MNXM8 + MNXM473 → MNXM1 + MNXM10 + MNXM737266  (cytosol_6)
   Genes: HLX48_RS01130 or HLX48_RS01630 or HLX48_RS01780 or HLX48_RS04010 or HLX48_RS04220 or HLX48_RS04615 or HLX48_RS04805 or HLX48_RS08190 or HLX48_RS08755 or HLX48_RS08905

18678. MNXR96232_c6_r
   MNXM1 + MNXM10 + MNXM729595 → MNXM8 + MNXM1104965  (cytosol_6)
   Genes: HLX48_RS07115

18679. MNXR100083_c6
   H2O + MNXM8 + MNXM1895 → 2 MNXM1 + MNXM10 + MNXM1312  (cytosol_6)
   Genes: HLX48_RS04220

18680. MNXR97842_c6_r
   2 MNXM1 + MNXM10 + MNXM1407 → H2O + MNXM8 + MNXM258  (cytosol_6)
   Genes: HLX48_RS11380

18681. MNXR97218_c6
   H2O + MNXM73 + MNXM258 → MNXM9 + MNXM1219  (cytosol_6)
   Genes: HLX48_RS00610 or HLX48_RS10125

18682. MNXR153354_c6
   MNXM1219 → MNXM9 + MNXM736874  (cytosol_6)
   Genes: HLX48_RS01275

18683. MNXR153359_c6
   MNXM736874 → H2O + MNXM611  (cytosol_6)
   Genes: HLX48_RS08010 or HLX48_RS08900

18684. MNXR191943_c6
   MNXM9 + MNXM8 + MNXM739946 → MNXM1 + MNXM10 + MNXM1108073  (cytosol_6)
   Genes: HLX48_RS06375 or HLX48_RS12085

18685. MNXR144947_c6_r
   MNXM1 + MNXM10 + MNXM1108073 → MNXM9 + MNXM8 + MNXM739945  (cytosol_6)
   Genes: HLX48_RS06375 or HLX48_RS11380 or HLX48_RS12085

18686. MNXR146531_c6_r
   MNXM77 + MNXM739945 → MNXM1103932  (cytosol_6)

18687. MNXR146531_c6
   MNXM1103932 → MNXM77 + MNXM739945  (cytosol_6)

18688. MNXR104868_c6_r
   MNXM739945 + MNXM733314 → MNXM1104056 + MNXM186  (cytosol_6)
   Genes: HLX48_RS11375

18689. MNXR106812_c6_r
   MNXM258 + MNXM186 → MNXM1107898 + MNXM739946  (cytosol_6)
   Genes: HLX48_RS11375

18690. MNXR191976_c6_r
   MNXM1107898 → MNXM1105856  (cytosol_6)
   Genes: HLX48_RS01480 or HLX48_RS04125

18691. MNXR191107_c6_r
   MNXM1105856 → MNXM1105858  (cytosol_6)
   Genes: HLX48_RS01480 or HLX48_RS04125

18692. MNXR191975_c6
   MNXM1105858 → MNXM1107898  (cytosol_6)
   Genes: HLX48_RS01480 or HLX48_RS04125

18693. MNXR191290_c6_r
   MNXM1 + MNXM10 + MNXM1107898 → MNXM8 + MNXM90126  (cytosol_6)

18694. MNXR111060_c6
   H2O + MNXM8 + MNXM1378 → 2 MNXM1 + MNXM10 + MNXM1406  (cytosol_6)
   Genes: HLX48_RS04220

18695. MNXR157557_c6_r
   2 MNXM1 + MNXM10 + MNXM1093031 → H2O + MNXM8 + MNXM1093035  (cytosol_6)
   Genes: HLX48_RS04220

18696. MNXR145064_c6
   MNXM8 + MNXM731248 → MNXM1 + MNXM10 + MNXM731056  (cytosol_6)

18697. MNXR157561_c6_r
   2 MNXM1 + MNXM10 + MNXM1093026 → H2O + MNXM8 + MNXM1093032  (cytosol_6)
   Genes: HLX48_RS04220

18698. MNXR100310_c6
   H2O + MNXM8 + MNXM435 → 2 MNXM1 + MNXM10 + MNXM732052  (cytosol_6)
   Genes: HLX48_RS01630 or HLX48_RS04010 or HLX48_RS04700 or HLX48_RS06090 or HLX48_RS08850 or HLX48_RS14925

18699. MNXR111060_c6_r
   2 MNXM1 + MNXM10 + MNXM1406 → H2O + MNXM8 + MNXM1378  (cytosol_6)
   Genes: HLX48_RS04220

18700. MNXR158014_c6
   MNXM8 + MNXM1091847 → MNXM1 + MNXM10 + MNXM1091919  (cytosol_6)
   Genes: HLX48_RS00950 or HLX48_RS05685

18701. MNXR159055_c6
   MNXM727276 + MNXM1091919 → MNXM1104266 + MNXM1106135  (cytosol_6)
   Genes: HLX48_RS05680

18702. MNXR111520_c6
   MNXM1104266 + MNXM1104405 → MNXM727276 + MNXM91783  (cytosol_6)
   Genes: HLX48_RS00935 or HLX48_RS05240 or HLX48_RS05680 or HLX48_RS08870 or HLX48_RS11690 or HLX48_RS12455

18703. MNXR154392_c6
   MNXM3 + MNXM727276 + MNXM1092465 → MNXM11 + MNXM728294 + MNXM1092466  (cytosol_6)
   Genes: HLX48_RS00875

18704. MNXR162552_c6
   H2O + MNXM1092466 → MNXM1 + MNXM727276 + MNXM1092465  (cytosol_6)
   Genes: HLX48_RS12020

18705. MNXR145814_c6
   2 H2O + MNXM1 + MNXM5613 → MNXM729302 + MNXM1105732  (cytosol_6)
   Genes: HLX48_RS04365

18706. MNXR134413_c6_r
   MNXM1105732 + MNXM12354 → H2O + MNXM163857  (cytosol_6)
   Genes: HLX48_RS03485

18707. MNXR134413_c6
   H2O + MNXM163857 → MNXM1105732 + MNXM12354  (cytosol_6)
   Genes: HLX48_RS03485

18708. MNXR109738_c6_r
   MNXM1105732 + MNXM434 → MNXM23 + MNXM282  (cytosol_6)
   Genes: HLX48_RS04215 or HLX48_RS04610

18709. MNXR145814_c6_r
   MNXM729302 + MNXM1105732 → 2 H2O + MNXM1 + MNXM5613  (cytosol_6)
   Genes: HLX48_RS04365

18710. MNXR136189_c6
   MNXM1 + MNXM91692 → MNXM13 + MNXM91271  (cytosol_6)
   Genes: HLX48_RS01530

18711. MNXR151276_c6
   MNXM1 + MNXM1104283 + MNXM734522 → MNXM727276 + MNXM737416  (cytosol_6)
   Genes: HLX48_RS09380

18712. MNXR154393_c6
   MNXM3 + MNXM727276 + MNXM1092447 → MNXM11 + MNXM728294 + MNXM4929  (cytosol_6)
   Genes: HLX48_RS00875

18713. MNXR162553_c6
   H2O + MNXM4929 → MNXM1 + MNXM727276 + MNXM1092447  (cytosol_6)
   Genes: HLX48_RS12020

18714. MNXR136209_c6
   MNXM1 + MNXM1104352 + MNXM734212 → MNXM727276 + MNXM737491  (cytosol_6)
   Genes: HLX48_RS09380

18715. MNXR154394_c6
   MNXM3 + MNXM727276 + MNXM1092445 → MNXM11 + MNXM728294 + MNXM1092446  (cytosol_6)
   Genes: HLX48_RS00875

18716. MNXR162554_c6
   H2O + MNXM1092446 → MNXM1 + MNXM727276 + MNXM1092445  (cytosol_6)
   Genes: HLX48_RS12020

18717. MNXR192681_c6
   MNXM1 + MNXM1106786 → MNXM13 + MNXM6673  (cytosol_6)
   Genes: HLX48_RS01530

18718. MNXR112805_c6
   H2O + MNXM1 + MNXM1099 → MNXM729302 + MNXM1178  (cytosol_6)
   Genes: HLX48_RS13005

18719. MNXR116182_c6_r
   MNXM1 + MNXM729302 + MNXM2481 → H2O + MNXM1092486  (cytosol_6)

18720. MNXR116182_c6
   H2O + MNXM1092486 → MNXM1 + MNXM729302 + MNXM2481  (cytosol_6)

18721. MNXR100560_c6
   MNXM1 + MNXM91071 → MNXM13 + MNXM6748  (cytosol_6)
   Genes: HLX48_RS01530

18722. MNXR145766_c6
   MNXM1 + MNXM738702 + MNXM727389 → MNXM5 + MNXM7517  (cytosol_6)
   Genes: HLX48_RS05520

18723. MNXR152659_c6
   MNXM5 + MNXM733306 → MNXM1 + MNXM738702 + MNXM728599  (cytosol_6)
   Genes: HLX48_RS00875 or HLX48_RS02405 or HLX48_RS04335 or HLX48_RS05570 or HLX48_RS00380

18724. MNXR189353_c6
   H2O + MNXM1 + MNXM1104781 → MNXM1105905  (cytosol_6)
   Genes: HLX48_RS02415 and HLX48_RS05685

18725. MNXR148109_c6
   H2O + MNXM1105905 → 2 MNXM1 + MNXM727276 + MNXM1105919  (cytosol_6)
   Genes: HLX48_RS04320

18726. MNXR145204_c6
   MNXM8 + MNXM1105919 → MNXM1 + MNXM10 + MNXM305  (cytosol_6)
   Genes: HLX48_RS04315

18727. MNXR145064_c6_r
   MNXM1 + MNXM10 + MNXM731056 → MNXM8 + MNXM731248  (cytosol_6)

18728. MNXR158015_c6
   MNXM8 + MNXM1091799 → MNXM1 + MNXM10 + MNXM1091888  (cytosol_6)
   Genes: HLX48_RS00950 or HLX48_RS05685

18729. MNXR159059_c6
   MNXM727276 + MNXM1091888 → MNXM1104266 + MNXM2290  (cytosol_6)
   Genes: HLX48_RS05680

18730. MNXR111536_c6
   MNXM1104266 + MNXM1106061 → MNXM727276 + MNXM739237  (cytosol_6)
   Genes: HLX48_RS00935 or HLX48_RS05240 or HLX48_RS05680 or HLX48_RS08870 or HLX48_RS11690 or HLX48_RS12455

18731. MNXR154396_c6
   MNXM3 + MNXM727276 + MNXM1092448 → MNXM11 + MNXM728294 + MNXM1092449  (cytosol_6)
   Genes: HLX48_RS00875

18732. MNXR162556_c6
   H2O + MNXM1092449 → MNXM1 + MNXM727276 + MNXM1092448  (cytosol_6)
   Genes: HLX48_RS12020

18733. MNXR152890_c6
   H2O + 2 MNXM1 + MNXM7058 → MNXM729302 + MNXM13 + MNXM726453  (cytosol_6)
   Genes: HLX48_RS00265

18734. MNXR173257_c6_r
   MNXM729302 + MNXM331 → 2 H2O + MNXM1 + MNXM6272  (cytosol_6)
   Genes: HLX48_RS04365

18735. MNXR148456_c6
   H2O + MNXM1 + MNXM734337 → MNXM741173 + MNXM726749  (cytosol_6)
   Genes: HLX48_RS02645

18736. MNXR149049_c6
   H2O + MNXM726749 → MNXM1 + MNXM29 + MNXM726965  (cytosol_6)
   Genes: HLX48_RS11205

18737. MNXR188902_c6
   2 MNXM1 + 2 MNXM738702 + MNXM617 → 2 MNXM5 + MNXM1103936  (cytosol_6)
   Genes: HLX48_RS10110

18738. MNXR107697_c6_r
   MNXM1103936 + MNXM1940 → MNXM29 + MNXM1108550  (cytosol_6)

18739. MNXR107697_c6
   MNXM29 + MNXM1108550 → MNXM1103936 + MNXM1940  (cytosol_6)

18740. MNXR191201_c6_r
   MNXM1 + MNXM1103936 + MNXM257 + MNXM1105928 → MNXM234 + MNXM1107623 + MNXM1102150  (cytosol_6)
   Genes: HLX48_RS07760

18741. MNXR159783_c6
   MNXM735438 + MNXM1107623 + MNXM218 → 6 MNXM1 + MNXM75 + MNXM1105927 + MNXM107  (cytosol_6)
   Genes: HLX48_RS03355

18742. rxn90093_c6
   2 MNXM1 + MNXM107 + MNXM731962 → H2O + MNXM731953 + MNXM1107903  (cytosol_6)
   Genes: HLX48_RS02915